faecalibacterium_taiwanense (brovolia/bacmodel): pyrimidine ribonucleosides degradation
Organism: Faecalibacterium taiwanense
8 reactions and 3 genes.

- H2O + H+ + Cytidine → NH3 + Uridine in the cytosol. Cytidine aminohydrolase (EC 3.5.4.5), no gene assigned.
- Phosphate + Uridine ⇌ Uracil + Ribose 1-phosphate in the cytosol. Uridine:phosphate alpha-D-ribosyltransferase (EC 2.4.2.2, 2.4.2.4), encoded by scaffold2_size492260_254.
- Phosphate + Deoxyuridine ⇌ Uracil + deoxyribose-1-phosphate in the cytosol. deoxyuridine:orthophosphate 2-deoxy-D-ribosyltransferase (EC 2.4.2.2, 2.4.2.4), encoded by scaffold2_size492260_137 or scaffold2_size492260_248 or scaffold2_size492260_254.
- Phosphate + Cytidine ⇌ Ribose 1-phosphate + Cytosine in the cytosol. Cytidine:orthophosphate alpha-D-ribosyltransferase (EC 2.4.2.2, 2.4.2.4), encoded by scaffold2_size492260_254.
- Ribose 1-phosphate + 5-FU ⇌ Phosphate + 5-Fluorouridine in the cytosol. 5-fluorouridine:phosphate alpha-D-ribosyltransferase (EC 2.4.2.3, 2.4.2.2), encoded by scaffold2_size492260_254.
- Phosphate + N-D-Ribosylpyrimidine → H+ + Ribose 1-phosphate + Pyrimidine in the cytosol. Pyrimidine-nucleoside:orthophosphate alpha-D-ribosyltransferase (EC 2.4.2.2, 2.4.2.4), encoded by scaffold2_size492260_254.
- H2O + H+ + Deoxycytidine → NH3 + Deoxyuridine in the cytosol. Deoxycytidine aminohydrolase (EC 3.5.4.5), no gene assigned.
- H2O + H+ + 5'-Deoxy-5-fluorocytidine → NH3 + Doxifluridine in the cytosol. 5'-deoxy-5-fluorocytidine aminohydrolase (EC 3.5.4.5), no gene assigned.

Genes: scaffold2_size492260_254, scaffold2_size492260_137, scaffold2_size492260_248